One subsystem of Dyella79_base (Unsaif/metabolic_modelling_advancements), a genome-scale metabolic model of an organism or community that the file does not name: 5 reactions and 5 genes.
The model file names no subsystems; reactions are grouped by the subsystem or pathway that their identifiers have in BiGG, VMH, KEGG or MetaCyc, so a group may be only a fragment of its pathway.

- 3-(4-Hydroxyphenyl)pyruvate + O2 -> CO2 + Homogentisate in the cytosol. 4 Hydroxyphenylpyruvateoxygen oxidoreductase (EC 1.13.11.27), encoded by WP_026635823.1.
- O2 + Homogentisate -> H+ + 4 Maleylacetoacetate in the cytosol. Homogentisateoxygen 1 2 oxidoreductase  decyclizing (EC 1.13.11.5), encoded by WP_035323602.1.
- 4 Maleylacetoacetate -> 4 Fumarylacetoacetate in the cytosol. Maleylacetoacetate isomerase (EC 5.2.1.2), encoded by WP_026635538.1.
- H2O + 4 Fumarylacetoacetate -> Acetoacetate + Fumarate + H+ in the cytosol. Fumarylacetoacetase (EC 3.7.1.2), no gene assigned.
- 2-Hydroxyhepta-2-4-dienedioate <-> 2-Oxohept-3-ene-1,7-dioate in the cytosol. 2-hydroxyhepta-2,4-diene-1,7-dioate isomerase, encoded by WP_026633788.1 or WP_026636347.1.

Subsystem: Tyrosine metabolism